ROS detoxification in Bacteroides sp. 3_2_5
Subsystem of AGORA 1.03 Bacteroides sp. 3_2_5, a genome-scale metabolic model of Bacteroides sp. 3_2_5. It holds 3 reactions and 7 genes.

- 2 H+ + 2 superoxide -> Hydrogen peroxide + O2 in the cytosol. Superoxide Dismutase (EC 1.15.1.1), encoded by 457392.3.peg.2693.
- Hydrogen peroxide + Reduced thioredoxin -> 2 H2O + Oxidized thioredoxin in the cytosol. hydrogen peroxide reductase (thioredoxin) (EC 1.11.1.15, 1.11.1.16), encoded by 457392.3.peg.1268 or 457392.3.peg.1892 or 457392.3.peg.2383 or 457392.3.peg.3940 or 457392.3.peg.481.
- 2 Hydrogen peroxide -> 2 H2O + O2 in the cytosol. Hydrogen-Peroxide:Hydrogen-Peroxide Oxidoreductase Ec:1.11.1.6, encoded by 457392.3.peg.1310.